AGORA2 Escherichia coli p0305293 9: Purine catabolism
Organism: Escherichia coli p0305293 9
15 reactions and 16 genes.

reaction | equation | compartment | EC | gene rule | PMID
5AIZCDC: 5aizc decarboxylase | 5-amino-1-(5-phospho-D-ribosyl)imidazole-4-carboxylate + H+ -> 5-amino-1-(5-phospho-D-ribosyl)imidazole + CO2 | cytosol | 4.1.1.21 | (ECP03052939_RS02580 and ECP03052939_RS02575) or ECP03052939_RS02575 or ECP03052939_RS02580 | -
ADA: Adenosine Deaminase | Adenosine + H2O + H+ -> Inosine + Ammonium | cytosol | 3.5.4.4 | ECP03052939_RS08850 | -
PUNP5: Purine-Nucleoside Phosphorylase (Inosine) | Inosine + phosphate <-> Hypoxanthine + alpha-D-Ribose 1-phosphate | cytosol | 2.4.2.1, 2.4.2.15 | ECP03052939_RS23270 | -
PUNP6: Purine-Nucleoside Phosphorylase (Deoxyinosine) | Deoxyinosine + phosphate <-> 2-Deoxy-D-ribose 1-phosphate + Hypoxanthine | cytosol | 2.4.2.1, 2.4.2.4 | ECP03052939_RS23270 | -
PUNP2: Purine-Nucleoside Phosphorylase (Deoxyadenosine) | 2-deoxyadenosine + phosphate <-> 2-Deoxy-D-ribose 1-phosphate + Adenine | cytosol | 2.4.2.1 | ECP03052939_RS23270 | -
PUNP4: Purine-Nucleoside Phosphorylase (Deoxyguanosine) | Deoxyguanosine + phosphate <-> 2-Deoxy-D-ribose 1-phosphate + Guanine | cytosol | 2.4.2.1, 2.4.2.4 | ECP03052939_RS23270 | -
GUAD: Guanine Deaminase | Guanine + H2O + H+ -> Ammonium + Xanthine | cytosol | 3.5.4.3 | ECP03052939_RS15080 | -
XPPTr: Xanthine phosphoribosyltransferase, reversible | Diphosphate + Xanthosine 5-phosphate <-> 5-Phospho-alpha-D-ribose 1-diphosphate + Xanthine | cytosol | 2.4.2.22, 2.4.2.8 | ECP03052939_RS00605 or ECP03052939_RS01350 | -
r0502: Xanthine:NAD+ Oxidoreductase | H2O + NAD+ + Xanthine -> H+ + NADH + Urate | cytosol | 1.17.1.4 | ECP03052939_RS01405 or (ECP03052939_RS14995 and ECP03052939_RS15000 and ECP03052939_RS15005) | -
PUNP3: Purine-Nucleoside Phosphorylase (Guanosine) | Guanosine + phosphate <-> Guanine + alpha-D-Ribose 1-phosphate | cytosol | 2.4.2.1, 2.4.2.15 | ECP03052939_RS23270 | -
ADNUC: adenosine hydrolase | Adenosine + H2O -> Adenine + D-ribose | cytosol | 3.2.2.8 | ECP03052939_RS11675 or ECP03052939_RS00120 | -
ALLTN: allantoinase | Allantoin + H2O -> allantoate + H+ | cytosol | 3.5.2.5 | ECP03052939_RS02525 | -
NTD11: 5-Nucleotidase (IMP) | H2O + IMP -> Inosine + phosphate | cytosol | 3.1.3.5, 3.1.3.99 | ECP03052939_RS02390 | -
URDGLYCD: ureidoglycolate dehydrogenase | NAD+ + (-)-Ureidoglycolate -> H+ + NADH + Oxalureate | cytosol | 1.1.1.154 | ECP03052939_RS02550 | -
URDGLYCR: (S)-urdglyc[c]:nad[c]P+ oxidoreductase | NADP+ + (-)-Ureidoglycolate <-> H+ + NADPH + Oxalureate | cytosol | 1.1.1.154 | ECP03052939_RS02550 | -

Genes: ECP03052939_RS02580, ECP03052939_RS02575, ECP03052939_RS08850, ECP03052939_RS11675, ECP03052939_RS00120, ECP03052939_RS02525, ECP03052939_RS15080, ECP03052939_RS02390, ECP03052939_RS23270, ECP03052939_RS02550, ECP03052939_RS00605, ECP03052939_RS01350, ECP03052939_RS01405, ECP03052939_RS14995, ECP03052939_RS15000, ECP03052939_RS15005